# Cardiolipin Biosynthesis CL(10:0/a-15:0/20:0/22:0) (SMP0179684)

Organism: Homo sapiens
Category: Metabolic

## Description
Cardiolipin (CL) is an important component of the inner mitochondrial membrane where it constitutes about 20% of the total lipid composition. It is essential for the optimal function of numerous enzymes that are involved in mitochondrial energy metabolism (Wikipedia). Cardiolipin biosynthesis occurs mainly in the mitochondria, but there also exists an alternative synthesis route for CDP-diacylglycerol that takes place in the endoplasmic reticulum. This second route may supplement this pathway. All membrane-localized enzymes are coloured dark green in the image. First, dihydroxyacetone phosphate (or glycerone phosphate) from glycolysis is used by the cytosolic enzyme glycerol-3-phosphate dehydrogenase [NAD(+)] to synthesize sn-glycerol 3-phosphate. Second, the mitochondrial outer membrane enzyme glycerol-3-phosphate acyltransferase esterifies an acyl-group to the sn-1 position of sn-glycerol 3-phosphate to form 1-acyl-sn-glycerol 3-phosphate (lysophosphatidic acid or LPA). Third, the enzyme 1-acyl-sn-glycerol-3-phosphate acyltransferase converts LPA into phosphatidic acid (PA or 1,2-diacyl-sn-glycerol 3-phosphate) by esterifying an acyl-group to the sn-2 position of the glycerol backbone. PA is then transferred to the inner mitochondrial membrane to continue cardiolipin synthesis. Fourth, magnesium-dependent phosphatidate cytidylyltransferase catalyzes the conversion of PA into CDP-diacylglycerol. Fifth, CDP-diacylglycerol--glycerol-3-phosphate 3-phosphatidyltransferase synthesizes phosphatidylglycerophosphate (PGP). Sixth, phosphatidylglycerophosphatase and protein-tyrosine phosphatase dephosphorylates PGP to form phosphatidylglycerol (PG). Last, cardiolipin synthase catalyzes the synthesis of cardiolipin by transferring a phosphatidyl group from a second CDP-diacylglycerol to PG. It requires a divalent metal cation cofactor.

## Reactions among these elements
1. Dihydroxyacetone phosphate + NADH => Glycerol 3-phosphate + NAD; enzyme: Glycerol-3-phosphate dehydrogenase [NAD(+)], cytoplasmic (GPD1)
2. Decanoyl-CoA + Glycerol 3-phosphate => Coenzyme A + LysoPA(10:0/0:0); enzyme: Glycerol-3-phosphate acyltransferase (GPAM), glycerol-3-phosphate acyltransferase
3. LysoPA(10:0/0:0) + Anteisopentadecanoyl-CoA => Coenzyme A + PA(10:0/a-15:0); enzyme: 1-Acyl-sn-glycerol-3-phosphate acyltransferase epsilon

## Proteins
Glycerol-3-phosphate dehydrogenase [NAD(+)], cytoplasmic (GPD1, P21695); 1-Acyl-sn-glycerol-3-phosphate acyltransferase epsilon (AGPAT5, Q9NUQ2); Phosphatidate cytidylyltransferase 2 (CDS2, O95674); CDP-diacylglycerol--glycerol-3-phosphate 3-phosphatidyltransferase, mitochondrial (PGS1, Q32NB8); Phosphatidylglycerophosphatase and protein-tyrosine phosphatase 1 (PTPMT1, Q8WUK0); Cardiolipin synthase (CRLS1, Q9UJA2); Glycerol-3-phosphate acyltransferase

## Genes in the diagram
GPAM

## Metabolites
Anteisopentadecanoyl-CoA; CDP-DG(20:0/22:0); Coenzyme A; Cytidine monophosphate; Cytidine triphosphate; Decanoyl-CoA; Dihydroxyacetone phosphate; Glycerol 3-phosphate; Hydrogen Ion; LysoPA(10:0/0:0); NAD; NADH; PA(10:0/a-15:0); PG(16:0/16:0); Phosphate; Pyrophosphate; Water

## References
PMID 16678169, PMID 21173190, PMID 22409430, PMID 18238778, PMID 16460752, PMID 24549054, PMID 7772607, PMID 14702039, PMID 17974005